Cofactor and Prosthetic Group Biosynthesis in an organism or community that the file does not name
Subsystem of SRR9275130.asm1 (Gibbons-Lab/2021_microbiome_course_data), a genome-scale metabolic model of an organism or community that the file does not name. It holds 123 reactions and 105 genes.
The model file names no subsystems; reactions are grouped by the subsystem or pathway that their identifiers have in BiGG, VMH, KEGG or MetaCyc, so a group may be only a fragment of its pathway.

1. 4-amino-4-deoxychorismate synthase (ADCS), EC 2.6.1.85
   Chorismate + L-Glutamine -> 4-amino-4-deoxychorismate + L-Glutamate  (cytosol)
   Genes: k141_126_14 or k141_126_15 or k141_80_2 or (k141_126_14 and k141_126_15) or (k141_126_14 and k141_80_2)
   Rhea 11672, 11673; KEGG R01716; MetaNetX MNXR95440

2. 4-aminobenzoate synthase (ADCL), EC 4.1.3.38
   4-amino-4-deoxychorismate -> 4-Aminobenzoate + H+ + Pyruvate  (cytosol)
   Genes: k141_126_14 or k141_80_2
   Rhea 16201, 16202; KEGG R05553; MetaNetX MNXR95436

3. Dihydropteroate synthase (DHPS2), EC 2.5.1.15
   4-Aminobenzoate + 6-hydroxymethyl-dihydropterin pyrophosphate -> Dihydropteroate + Diphosphate  (cytosol)
   Genes: k141_226_20
   Rhea 19949, 19950; KEGG R03067; MetaNetX MNXR140085

4. Dihydrofolate synthase (DHFS), EC 6.3.2.12, 6.3.2.17
   ATP + Dihydropteroate + L-Glutamate -> ADP + 7,8-Dihydrofolate + H+ + Phosphate  (cytosol)
   Genes: k141_46_84
   Rhea 23584, 23585; KEGG R02237; MetaNetX MNXR140043

5. Dihydrofolate reductase (DHFR), EC 1.5.1.3
   7,8-Dihydrofolate + H+ + NADPH <-> NADP+ + 5,6,7,8-Tetrahydrofolate  (cytosol)
   Genes: k141_287_25 or k141_57_29 or k141_57_30
   Rhea 15009, 15010; KEGG R00939; MetaNetX MNXR97401

6. 1-deoxy-D-xylulose 5-phosphate synthase (DXPS), EC 2.2.1.7
   Glyceraldehyde 3-phosphate + H+ + Pyruvate -> CO2 + 1-deoxy-D-xylulose 5-phosphate  (cytosol)
   Genes: k141_262_25 or k141_304_14
   Rhea 12605, 12606; KEGG R05636; MetaNetX MNXR97831

7. 1-deoxy-D-xylulose reductoisomerase (DXPRIi), EC 1.1.1.267
   1-deoxy-D-xylulose 5-phosphate + H+ + NADPH -> 2-C-methyl-D-erythritol 4-phosphate + NADP+  (cytosol)
   Genes: k141_151_39
   Rhea 13717, 13718; KEGG R05688; MetaNetX MNXR97830

8. 2-C-methyl-D-erythritol 4-phosphate cytidylyltransferase (MEPCT), EC 2.7.7.60
   2-C-methyl-D-erythritol 4-phosphate + CTP + H+ -> 4-(cytidine 5'-diphospho)-2-C-methyl-D-erythritol + Diphosphate  (cytosol)
   Genes: k141_151_52 or k141_226_56
   Rhea 13429, 13430; KEGG R05633; MetaNetX MNXR96807

9. 4-(cytidine 5'-diphospho)-2-C-methyl-D-erythritol kinase (CDPMEK), EC 2.7.1.148
   4-(cytidine 5'-diphospho)-2-C-methyl-D-erythritol + ATP -> 2-phospho-4-(cytidine 5'-diphospho)-2-C-methyl-D-erythritol + ADP + H+  (cytosol)
   Genes: k141_212_110
   Rhea 18437, 18438; KEGG R05634; MetaNetX MNXR96558

10. 2-C-methyl-D-erythritol 2,4-cyclodiphosphate synthase (MECDPS), EC 4.6.1.12
   2-phospho-4-(cytidine 5'-diphospho)-2-C-methyl-D-erythritol -> 2-C-methyl-D-erythritol 2,4-cyclodiphosphate + CMP  (cytosol)
   Genes: k141_151_52
   Rhea 23864, 23865; KEGG R05637; MetaNetX MNXR101424

11. 2C-methyl-D-erythritol 2,4 cyclodiphosphate dehydratase (MECDPDH2)
   2-C-methyl-D-erythritol 2,4-cyclodiphosphate + NADH -> 1-hydroxy-2-methyl-2-(E)-butenyl 4-diphosphate + H2O + NAD+  (cytosol)
   Genes: k141_152_11
   MetaNetX MNXR101448

12. 1-hydroxy-2-methyl-2-(E)-butenyl 4-diphosphate reductase (dmpp) (DMPPS), EC 1.17.1.2
   1-hydroxy-2-methyl-2-(E)-butenyl 4-diphosphate + H+ + NADH -> Dimethylallyl diphosphate + H2O + NAD+  (cytosol)
   Genes: k141_108_16 or k141_57_16
   MetaNetX MNXR97524

13. Dimethylallyltranstransferase (DMATT), EC 2.5.1.1
   Dimethylallyl diphosphate + Isopentenyl diphosphate -> Geranyl diphosphate + Diphosphate  (cytosol)
   Genes: k141_174_82 or k141_57_19
   Rhea 22408, 22409; KEGG R01658; MetaNetX MNXR97512

14. Geranyltranstransferase (GRTT), EC 2.5.1.10
   Geranyl diphosphate + Isopentenyl diphosphate -> Farnesyl diphosphate + Diphosphate  (cytosol)
   Genes: k141_117_41 or k141_174_82 or k141_57_19
   Rhea 19361, 19362; KEGG R02003; MetaNetX MNXR99634

15. Octaprenyl pyrophosphate synthase (OCTDPS), EC 2.5.1.90
   Farnesyl diphosphate + 5 Isopentenyl diphosphate -> All-trans-Octaprenyl diphosphate + 5 Diphosphate  (cytosol)
   Genes: k141_174_82
   Rhea 27798, 27799; KEGG R09248; MetaNetX MNXR102153

16. Undecaprenyl diphosphate synthase (UDCPDPS), EC 2.5.1.31
   Farnesyl diphosphate + 8 Isopentenyl diphosphate + H+ -> 8 Diphosphate + Undecaprenyl diphosphate  (cytosol)
   Genes: k141_117_41 or (k141_117_41 and k141_174_82)
   MetaNetX MNXR105043

17. 1-hydroxy-2-methyl-2-(E)-butenyl 4-diphosphate reductase (ipdp) (IPDPS), EC 1.17.1.2
   1-hydroxy-2-methyl-2-(E)-butenyl 4-diphosphate + H+ + NADH -> H2O + Isopentenyl diphosphate + NAD+  (cytosol)
   Genes: k141_108_16
   MetaNetX MNXR100874

18. Pyridoxine 5'-phosphate synthase (PDX5PS)
   1-deoxy-D-xylulose 5-phosphate + NAD+ + O-Phospho-4-hydroxy-L-threonine -> CO2 + 2 H2O + H+ + NADH + Pyridoxine 5'-phosphate + Phosphate  (cytosol)
   Genes: k141_226_51 or k141_60_10 or (k141_226_51 and k141_60_10)
   MetaNetX MNXR102439

19. Pyridoxine 5'-phosphate oxidase (PDX5POi), EC 1.4.3.5
   O2 + Pyridoxine 5'-phosphate -> Hydrogen peroxide + Pyridoxal 5'-phosphate  (cytosol)
   Genes: k141_151_9
   Rhea 15149, 15150; KEGG R00278; MetaNetX MNXR102438

20. D-alanine transaminase (ALATA_D2)
   D-Alanine + Pyridoxal 5'-phosphate -> Pyridoxamine 5'-phosphate + Pyruvate  (cytosol)
   Genes: k141_249_14 or k141_262_2
   Rhea 28562, 28563; KEGG R01147; MetaNetX MNXR95697

21. Pyridoxamine 5'-phosphate oxidase (PYAM5PO), EC 1.4.3.5
   H2O + O2 + Pyridoxamine 5'-phosphate -> Hydrogen peroxide + Ammonium + Pyridoxal 5'-phosphate  (cytosol)
   Genes: k141_151_9
   Rhea 15817, 15818; KEGG R00277; MetaNetX MNXR103355

22. Alanine transaminase (ALATA_L2)
   L-Alanine + Pyridoxal 5'-phosphate -> Pyridoxamine 5'-phosphate + Pyruvate  (cytosol)
   Genes: k141_249_14 or k141_262_2
   Rhea 30023, 30024; MetaNetX MNXR95699

23. Pyridoxal 5-phosphate phosphatase (PYDXPP), EC 3.1.3.74
   H2O + Pyridoxal 5'-phosphate -> Phosphate + Pyridoxal  (cytosol)
   Genes: k141_165_20
   Rhea 20533, 20534; KEGG R00173; MetaNetX MNXR103368

24. Pyridoxine 5-phosphate phosphatase (PDXPP), EC 3.1.3.74
   H2O + Pyridoxine 5'-phosphate -> Phosphate + Pyridoxine  (cytosol)
   Genes: k141_165_20
   Rhea 25112, 25113; KEGG R01911; MetaNetX MNXR102440

25. Pyridoxine kinase (PYDXNK), EC 2.7.1.35
   ATP + Pyridoxine -> ADP + H+ + Pyridoxine 5'-phosphate  (cytosol)
   Genes: k141_117_36
   Rhea 25108, 25109; KEGG R01909; MetaNetX MNXR103362

26. Thiazole phosphate synthesis (THZPSN)
   ATP + L-Cysteine + 1-deoxy-D-xylulose 5-phosphate + L-Tyrosine -> 4-Hydroxy-benzyl alcohol + 4-Methyl-5-(2-phosphoethyl)-thiazole + L-Alanine + AMP + CO2 + H2O + H+ + Diphosphate  (cytosol)
   Genes: k141_164_5 or k141_164_9 or k141_17_38 or k141_299_6 or (k141_164_5 and k141_17_38) or (k141_164_5 and k141_164_6 and k141_164_9) or (k141_164_11 and k141_164_5 and k141_164_6 and k141_164_9) or (k141_164_5 and k141_164_6 and k141_164_9 and k141_17_38)
   MetaNetX MNXR104858

27. Thiamine-phosphate diphosphorylase (TMPPP), EC 2.5.1.3
   2-Methyl-4-amino-5-hydroxymethylpyrimidine diphosphate + 4-Methyl-5-(2-phosphoethyl)-thiazole + H+ -> Diphosphate + Thiamin monophosphate  (cytosol)
   Genes: k141_164_10 or k141_228_173
   Rhea 22328, 22329; KEGG R03223; MetaNetX MNXR104908

28. Thiamine-phosphate kinase (TMPK), EC 2.7.4.16
   ATP + Thiamin monophosphate -> ADP + Thiamine diphosphate  (cytosol)
   Genes: k141_73_7
   Rhea 15913, 15914; KEGG R00617; MetaNetX MNXR104907

29. 2-oxoglutarate decarboxylase (OXGDC2), EC 4.1.1.71
   2-Oxoglutarate + H+ + Thiamine diphosphate -> CO2 + Succinate semialdehyde-thiamin diphosphate anion  (cytosol)
   Genes: k141_194_34
   MetaNetX MNXR102244

30. 2-succinyl-6-hydroxy-2,4-cyclohexadiene 1-carboxylate synthase (SHCHCS2)
   Isochorismate + Succinate semialdehyde-thiamin diphosphate anion -> 2-Succinyl-6-hydroxy-2,4-cyclohexadiene-1-carboxylate + Pyruvate + Thiamine diphosphate  (cytosol)
   Genes: k141_194_34
   MetaNetX MNXR134497

31. O-succinylbenzoate-CoA synthase (SUCBZS), EC 4.2.1.113
   2-Succinyl-6-hydroxy-2,4-cyclohexadiene-1-carboxylate -> H2O + O-Succinylbenzoate  (cytosol)
   Rhea 10196, 10197; KEGG R04031; MetaNetX MNXR108605

32. O-succinylbenzoate-CoA ligase (SUCBZL), EC 6.2.1.26
   ATP + CoA + O-Succinylbenzoate -> AMP + Diphosphate + O-Succinylbenzoyl-CoA  (cytosol)
   Genes: k141_184_30
   Rhea 17009, 17010; KEGG R04030; MetaNetX MNXR104612

33. 1,4-dihydroxy-2-napthoyl-CoA synthase (DHNCOAS)
   H+ + O-Succinylbenzoyl-CoA -> 1,4-dihydroxy-2-napthoyl-CoA + H2O  (cytosol)
   Genes: k141_194_35
   MetaNetX MNXR97412

34. 1,4-dihydroxy-2-napthoyl-CoA thioesterase (DHNCOAT)
   1,4-dihydroxy-2-napthoyl-CoA + H2O -> CoA + 1,4-Dihydroxy-2-naphthoate + H+  (cytosol)
   MetaNetX MNXR97413

35. Naphthoate synthase (NPHS), EC 4.1.3.36
   O-Succinylbenzoyl-CoA -> CoA + 1,4-Dihydroxy-2-naphthoate  (cytosol)
   Genes: k141_194_35
   Rhea 15525, 15526; KEGG R04150; MetaNetX MNXR102012

36. Thiamin pyrophosphatase (TDP), EC 3.6.1.-, 3.6.1.15
   H2O + Thiamine diphosphate -> H+ + Phosphate + Thiamin monophosphate  (cytosol)
   Genes: k141_174_28
   Rhea 27998, 27999; KEGG R00615; MetaNetX MNXR104756

37. 8-amino-7-oxononanoate synthase (AOXSr), EC 2.3.1.47
   L-Alanine + H+ + Pimeloyl-CoA <-> 8-Amino-7-oxononanoate + CO2 + CoA  (cytosol)
   Genes: k141_125_12 or k141_202_36 or k141_34_147
   Rhea 20712, 20713; KEGG R03210; MetaNetX MNXR95854

38. Adenosylmethionine-8-amino-7-oxononanoate transaminase (AMAOTr), EC 2.6.1.62
   8-Amino-7-oxononanoate + S-Adenosyl-L-methionine <-> S-Adenosyl-4-methylthio-2-oxobutanoate + 7,8-Diaminononanoate  (cytosol)
   Genes: k141_202_35
   Rhea 16861, 16862; KEGG R03231; MetaNetX MNXR95806

39. Dethiobiotin synthase (DBTS), EC 6.3.3.3
   ATP + CO2 + 7,8-Diaminononanoate -> ADP + Dethiobiotin + 3 H+ + Phosphate  (cytosol)
   Genes: k141_202_39
   Rhea 15805, 15806; KEGG R03182; MetaNetX MNXR97180

40. Biotin synthase (ala-L producing) (BTS2)
   L-Cysteine + Dethiobiotin <-> L-Alanine + Biotin + 2 H+  (cytosol)
   Genes: k141_202_34
   MetaNetX MNXR96341

41. Biotin synthase (BTS3r), EC 2.8.1.6
   Dethiobiotin + 2 Sulfur <-> Biotin + Hydrogen sulfide  (cytosol)
   Genes: k141_202_34 or k141_299_5
   MetaNetX MNXR138148

42. Biotin synthase (BTS4), EC 2.8.1.6
   S-Adenosyl-L-methionine + Dethiobiotin + Sulfur -> Biotin + 5'-Deoxyadenosine + H+ + L-Methionine  (cytosol)
   Genes: k141_202_34
   MetaNetX MNXR138149

43. 5'-deoxyadenosine nuclosidase (5DOAN)
   5'-Deoxyadenosine + H2O -> 5'-deoxyribose + Adenine  (cytosol)
   Genes: k141_117_13
   Rhea 29859, 29860; MetaNetX MNXR95069

44. DTBTST
   2 S-Adenosyl-L-methionine + Dethiobiotin + Sulfur -> Biotin + 2 5'-Deoxyadenosine + 2 L-Methionine  (cytosol)
   Genes: k141_202_34

45. Glutamyl-tRNA synthetase (GLUTRS), EC 6.1.1.17, 6.1.1.24
   ATP + L-Glutamate + TRNA (Glu) -> AMP + L-Glutamyl-tRNA(Glu) + Diphosphate  (cytosol)
   Genes: k141_102_2 or k141_228_116
   KEGG R05578; MetaNetX MNXR100295

46. Glutamyl-tRNA reductase (GLUTRR), EC 1.2.1.70
   L-Glutamyl-tRNA(Glu) + H+ + NADPH -> L-Glutamate 1-semialdehyde + NADP+ + TRNA (Glu)  (cytosol)
   KEGG R04109; MetaNetX MNXR100294

47. Glutamate-1-semialdehyde aminotransferase (G1SAT), EC 5.4.3.8
   L-Glutamate 1-semialdehyde <-> 5-Amino-4-oxopentanoate  (cytosol)
   Rhea 14265, 14266; KEGG R02272; MetaNetX MNXR99850

48. Porphobilinogen synthase (PPBNGS), EC 4.2.1.24
   2 5-Amino-4-oxopentanoate -> 2 H2O + H+ + Porphobilinogen  (cytosol)
   Rhea 24064, 24065; KEGG R00036; MetaNetX MNXR103095

49. O-Phospho-4-hydroxy-L-threonine:2-oxoglutarate aminotransferase (OHPBAT), EC 2.6.1.52
   L-Glutamate + 2-Oxo-3-hydroxy-4-phosphobutanoate <-> 2-Oxoglutarate + O-Phospho-4-hydroxy-L-threonine  (cytosol)
   Genes: k141_165_13
   Rhea 16573, 16574; KEGG R05085; MetaNetX MNXR102169

50. 2-succinyl-5-enolpyruvyl-6-hydroxy-3-cyclohexene-1-carboxylate synthase (SEPHCHCS), EC 2.2.1.9
   2-Oxoglutarate + H+ + Isochorismate -> 2-succinyl-5-enolpyruvyl-6-hydroxy-3-cyclohexene-1-carboxylate + CO2  (cytosol)
   Genes: k141_194_34
   Rhea 25593, 25594; KEGG R08165; MetaNetX MNXR104329

51. 2-succinyl-6-hydroxy-2,4-cyclohexadiene 1-carboxylate synthase (SHCHCS3), EC 4.2.99.20
   2-succinyl-5-enolpyruvyl-6-hydroxy-3-cyclohexene-1-carboxylate -> 2-Succinyl-6-hydroxy-2,4-cyclohexadiene-1-carboxylate + Pyruvate  (cytosol)
   Genes: k141_194_34
   Rhea 25597, 25598; KEGG R08166; MetaNetX MNXR111742

52. 4-Hydroxy-L-threonine synthase (4HTHRS), EC 4.2.3.1
   H2O + O-Phospho-4-hydroxy-L-threonine -> 4-Hydroxy-L-threonine + Phosphate  (cytosol)
   Genes: k141_10_47
   Rhea 30659, 30660; KEGG R05086; MetaNetX MNXR95024

53. 4-Hydroxy-L-threonine kinase (4HTHRK), EC 2.7.1
   4-Hydroxy-L-threonine + ATP -> ADP + H+ + O-Phospho-4-hydroxy-L-threonine  (cytosol)
   Rhea 28787, 28788; MetaNetX MNXR95023

54. Adenosyl cobinamide kinase (ADOCBIK), EC 2.7.1.156
   Adenosyl cobinamide + ATP -> Adenosyl cobinamide phosphate + ADP + H+  (cytosol)
   Genes: k141_125_27
   KEGG R05221; MetaNetX MNXR95465

55. S-adenosylmethione:2-demthylmenaquinole methyltransferase (menaquinone 8) (AMMQLT8), EC 2.1.1.163
   2-Demethylmenaquinol 8 + S-Adenosyl-L-methionine -> S-Adenosyl-L-homocysteine + H+ + Menaquinol 8  (cytosol)
   Genes: k141_318_31
   Rhea 30063, 30064; MetaNetX MNXR95819

56. 4-amino-2-methyl-5-phosphomethylpyrimidine synthetase (AMPMS2)
   5-amino-1-(5-phospho-D-ribosyl)imidazole + H2O + NAD+ -> 4-Amino-2-methyl-5-phosphomethylpyrimidine + 2 Formate + 3 H+ + NADH  (cytosol)
   Genes: k141_164_8
   MetaNetX MNXR142626

57. Phosphomethylpyrimidine kinase (PMPK), EC 2.7.4.7
   4-Amino-2-methyl-5-phosphomethylpyrimidine + ATP -> 2-Methyl-4-amino-5-hydroxymethylpyrimidine diphosphate + ADP  (cytosol)
   Genes: k141_117_36 or k141_228_173
   MetaNetX MNXR143305

58. Aspartate 1-decarboxylase (ASP1DC), EC 4.1.1.11, 4.1.1.15
   L-Aspartate + H+ -> Beta-Alanine + CO2  (cytosol)
   Genes: k141_228_18 or k141_297_11
   Rhea 19497, 19498; KEGG R00489; MetaNetX MNXR96077

59. Pantothenate synthase (PANTS), EC 6.3.2.1
   Beta-Alanine + ATP + (R)-Pantoate -> AMP + H+ + (R)-Pantothenate + Diphosphate  (cytosol)
   Genes: k141_297_12
   Rhea 10912, 10913; KEGG R02473; MetaNetX MNXR102345

60. L-aspartate oxidase (ASPO3)
   L-Aspartate + Ubiquinone-8 -> H+ + Iminoaspartate + Ubiquinol-8  (cytosol)
   Genes: k141_34_18
   Rhea 28683, 28684; MetaNetX MNXR96091

61. Quinolinate synthase (QULNS), EC 2.5.1.72
   Dihydroxyacetone phosphate + Iminoaspartate -> 2 H2O + Phosphate + Quinolinate  (cytosol)
   Genes: k141_174_26
   Rhea 25888, 25889; KEGG R04292; MetaNetX MNXR103400

62. Nicotinate-nucleotide diphosphorylase (carboxylating) (NNDPR), EC 2.4.2.19
   2 H+ + 5-Phospho-alpha-D-ribose 1-diphosphate + Quinolinate -> CO2 + Nicotinate D-ribonucleotide + Diphosphate  (cytosol)
   Genes: k141_103_2
   Rhea 12733, 12734; KEGG R03348; MetaNetX MNXR101980

63. L-aspartate oxidase (ASPO4)
   L-Aspartate + Menaquinone 8 -> H+ + Iminoaspartate + Menaquinol 8  (cytosol)
   Genes: k141_34_18
   Rhea 29191, 29192; MetaNetX MNXR96092

64. L-aspartate oxidase (ASPO5), EC 1.5.99
   L-Aspartate + Fumarate -> H+ + Iminoaspartate + Succinate  (cytosol)
   Genes: k141_34_18
   Rhea 30043, 30044; MetaNetX MNXR96093

65. L-aspartate oxidase (ASPO6), EC 1.4.3.16
   L-Aspartate + O2 -> Hydrogen peroxide + H+ + Iminoaspartate  (cytosol)
   Genes: k141_34_18
   Rhea 25876, 25877; KEGG R00481; MetaNetX MNXR96094

66. 6-carboxyhexanoate-CoA ligase (CHCOAL), EC 6.2.1.14
   ATP + CoA + Pimelate -> AMP + Pimeloyl-CoA + Diphosphate  (cytosol)
   Rhea 14781, 14782; KEGG R03209; MetaNetX MNXR96667

67. 3,4-Dihydroxy-2-butanone-4-phosphate synthase (DB4PS), EC 4.1.99.12
   D-Ribulose 5-phosphate -> 3,4-dihydroxy-2-butanone 4-phosphate + Formate  (cytosol)
   Genes: k141_299_27 or k141_315_2
   KEGG R07281; MetaNetX MNXR97178

68. Riboflavin synthase (RBFSa), EC 2.5.1.78, 2.5.1.9
   4-(1-D-Ribitylamino)-5-aminouracil + 3,4-dihydroxy-2-butanone 4-phosphate -> 6,7-Dimethyl-8-(1-D-ribityl)lumazine + 2 H2O + Phosphate  (cytosol)
   Genes: k141_159_84 or k141_184_28 or (k141_159_84 and k141_184_28)
   KEGG R04457; MetaNetX MNXR97501

69. Riboflavin synthase (RBFSb), EC 2.5.1.9
   2 6,7-Dimethyl-8-(1-D-ribityl)lumazine -> 4-(1-D-Ribitylamino)-5-aminouracil + Riboflavin C17H20N4O6  (cytosol)
   Genes: k141_159_84 or k141_184_28 or (k141_159_84 and k141_184_28)
   Rhea 20772, 20773; KEGG R00066; MetaNetX MNXR103430

70. Riboflavin kinase (RBFK), EC 2.7.1.26
   ATP + Riboflavin C17H20N4O6 -> ADP + FMN C17H19N4O9P + H+  (cytosol)
   Genes: k141_33_22
   Rhea 14357, 14358; KEGG R00549; MetaNetX MNXR103429

71. FMN adenylyltransferase (FMNAT), EC 2.7.7.2
   ATP + FMN C17H19N4O9P + H+ -> FAD + Diphosphate  (cytosol)
   Genes: k141_33_22
   Rhea 17237, 17238; KEGG R00161; MetaNetX MNXR95501

72. FMN reductase (FMNRx), EC 1.5.1.-, 1.5.1.36, 1.5.1.39, 1.5.1.41, 1.5.1.42
   FMN C17H19N4O9P + H+ + NADH -> Reduced FMN + NAD+  (cytosol)
   Rhea 21620, 21621; KEGG R05705; MetaNetX MNXR99607

73. 2,3-dihydroxybenzoylserine hydrolase (DHBSH)
   2,3-dihydroxybenzoylserine + H2O -> 2,3-Dihydroxybenzoate + L-Serine  (cytosol)
   MetaNetX MNXR97370

74. 2,3-dihydro-2,3-dihydroxybenzoate dehydrogenase (DHBD), EC 1.3.1.28
   2,3-Dihydro-2,3-dihydroxybenzoate + NAD+ <-> 2,3-Dihydroxybenzoate + H+ + NADH  (cytosol)
   Genes: k141_287_25
   Rhea 23824, 23825; KEGG R01505; MetaNetX MNXR97368

75. 1-Deoxy-D-xylulose kinase (DXYLK), EC 2.7.1
   ATP + 1-deoxy-D-xylulose -> ADP + 1-deoxy-D-xylulose 5-phosphate + H+  (cytosol)
   Genes: k141_228_129
   Rhea 27990, 27991; MetaNetX MNXR97832

76. Erythrose 4-phosphate dehydrogenase (E4PD), EC 1.2.1.72
   D-Erythrose 4-phosphate + H2O + NAD+ <-> 4-Phospho-D-erythronate + 2 H+ + NADH  (cytosol)
   Genes: k141_218_63
   Rhea 12056, 12057; KEGG R01825; MetaNetX MNXR97842

77. Erythronate 4-phosphate (4per) dehydrogenase (PERD), EC 1.1.1.290
   4-Phospho-D-erythronate + NAD+ <-> H+ + NADH + 2-Oxo-3-hydroxy-4-phosphobutanoate  (cytosol)
   Genes: k141_324_1 or k141_34_73
   Rhea 18829, 18830; KEGG R04210; MetaNetX MNXR102495

78. GDP diphosphokinase (GDPDPK), EC 2.7.6.5
   ATP + GDP -> AMP + H+ + Guanosine 3',5'-bis(diphosphate)  (cytosol)
   Genes: k141_202_16 or k141_222_52
   Rhea 28098, 28099; MetaNetX MNXR100088

79. Guanosine-3',5'-bis(diphosphate) 3'-diphosphatase (PPGPPDP), EC 3.1.7.2
   H2O + Guanosine 3',5'-bis(diphosphate) -> GDP + Diphosphate  (cytosol)
   Genes: k141_108_24 or k141_222_52
   Rhea 14253, 14254; KEGG R00336; MetaNetX MNXR103109

80. Glutathione oxidoreductase (GTHOr), EC 1.8.1.7
   Oxidized glutathione + H+ + NADPH <-> 2 Reduced glutathione + NADP+  (cytosol)
   Genes: k141_194_30
   Rhea 11740, 11741; KEGG R00115; MetaNetX MNXR100098

81. Glutathione hydralase (periplasmic) (GTHRDHpp), EC 3.4.19.13
   Reduced glutathione + H2O -> Cys Gly + L-Glutamate  (periplasm)
   Rhea 28807, 28808; KEGG R00494; MetaNetX MNXR100136

82. GTP cyclohydrolase I (GTPCI), EC 3.5.4.16
   GTP + H2O -> 2-Amino-4-hydroxy-6-(erythro-1,2,3-trihydroxypropyl)dihydropteridine triphosphate + Formate + H+  (cytosol)
   Genes: k141_226_64
   Rhea 17473, 17474; KEGG R00424; MetaNetX MNXR100453

83. Dihydroneopterin triphosphate pyrophosphatase (DNTPPA), EC 3.6.1.67
   2-Amino-4-hydroxy-6-(erythro-1,2,3-trihydroxypropyl)dihydropteridine triphosphate + H2O -> Dihydroneopterin monophosphate + H+ + Diphosphate  (cytosol)
   Genes: k141_10_11 or k141_17_8 or k141_217_5 or k141_297_8
   Rhea 25302, 25303; KEGG R04638; MetaNetX MNXR97680

84. Dihydroneopterin monophosphate dephosphorylase (DNMPPA), EC 3.6.1.-
   Dihydroneopterin monophosphate + H2O -> Dihydroneopterin + Phosphate  (cytosol)
   Genes: k141_10_11 or k141_199_97 or k141_217_5
   Rhea 25306, 25307; KEGG R04621; MetaNetX MNXR126238

85. Dihydroneopterin aldolase reversible (DHNPA2r), EC 4.1.2.25
   Dihydroneopterin <-> 6-hydroxymethyl dihydropterin + Glycolaldehyde  (cytosol)
   Genes: k141_199_109 or k141_249_22
   Rhea 10540, 10541; KEGG R03504; MetaNetX MNXR125603

86. 6-hydroxymethyl-dihydropterin pyrophosphokinase (HPPK2), EC 2.7.6.3
   6-hydroxymethyl dihydropterin + ATP -> 6-hydroxymethyl-dihydropterin pyrophosphate + AMP + H+  (cytosol)
   Genes: k141_174_47 or k141_226_20
   Rhea 11412, 11413; KEGG R03503; MetaNetX MNXR100694

87. GTP cyclohydrolase II (25drapp) (GTPCII2), EC 3.5.4.25
   GTP + 3 H2O -> 2,5-Diamino-6-(ribosylamino)-4-(3H)-pyrimidinone 5'-phosphate + Formate + 2 H+ + Diphosphate  (cytosol)
   Genes: k141_315_2
   Rhea 23704, 23705; KEGG R00425; MetaNetX MNXR100455

88. Diaminohydroxyphosphoribosylaminopryrimidine deaminase (25drapp) (DHPPDA2), EC 3.5.4.26
   2,5-Diamino-6-(ribosylamino)-4-(3H)-pyrimidinone 5'-phosphate + H2O + H+ -> 5-Amino-6-(5'-phosphoribosylamino)uracil + Ammonium  (cytosol)
   Genes: k141_117_43
   Rhea 21868, 21869; KEGG R03459; MetaNetX MNXR97435

89. 5-amino-6-(5-phosphoribosylamino)uracil reductase (APRAUR), EC 1.1.1.193
   5-Amino-6-(5'-phosphoribosylamino)uracil + H+ + NADPH -> 5-Amino-6-(5'-phosphoribitylamino)uracil + NADP+  (cytosol)
   Genes: k141_117_43
   Rhea 17845, 17846; KEGG R03458; MetaNetX MNXR95898

90. Pyrimidine phosphatase (PMDPHT), EC 3.1.3.-, 3.1.3.104
   5-Amino-6-(5'-phosphoribitylamino)uracil + H2O -> 4-(1-D-Ribitylamino)-5-aminouracil + Phosphate  (cytosol)
   Genes: k141_183_5 or (k141_159_84 and k141_184_28)
   Rhea 25197, 25198; KEGG R07280; MetaNetX MNXR96145

91. GTP diphosphokinase (GTPDPK), EC 2.7.6.5
   ATP + GTP -> AMP + Guanosine 3'-diphosphate 5'-triphosphate + H+  (cytosol)
   Genes: k141_202_16 or k141_222_52
   Rhea 22088, 22089; KEGG R00429; MetaNetX MNXR100457

92. Guanosine 3'-diphosphate 5'-triphosphate 3'-diphosphatase (GDPTPDP), EC 3.1.7.2
   Guanosine 3'-diphosphate 5'-triphosphate + H2O -> GTP + Diphosphate  (cytosol)
   Genes: k141_108_24 or k141_222_52
   Rhea 33055, 33056; MetaNetX MNXR100094

93. Guanosine-5'-triphosphate,3'-diphosphate diphosphatase (GTPDPDP), EC 3.6.1.11, 3.6.1.40
   Guanosine 3'-diphosphate 5'-triphosphate + H2O -> H+ + Phosphate + Guanosine 3',5'-bis(diphosphate)  (cytosol)
   Genes: k141_116_29 or k141_62_1
   Rhea 13073, 13074; KEGG R03409; MetaNetX MNXR100099

94. Hydroxyethylthiazole kinase (HETZK), EC 2.7.1.50
   4-Methyl-5-(2-hydroxyethyl)-thiazole + ATP -> 4-Methyl-5-(2-phosphoethyl)-thiazole + ADP + H+  (cytosol)
   Genes: k141_164_10 or k141_226_55 or k141_299_6
   Rhea 24212, 24213; KEGG R04448; MetaNetX MNXR100611

95. Hydroxymethylpyrimidine kinase (ATP) (HMPK1), EC 2.7.1.49
   4-Amino-5-hydroxymethyl-2-methylpyrimidine + ATP -> 4-Amino-2-methyl-5-phosphomethylpyrimidine + ADP + H+  (cytosol)
   Genes: k141_228_173
   MetaNetX MNXR143164

96. Isochorismate synthase (ICHORS), EC 5.4.4.2
   Chorismate <-> Isochorismate  (cytosol)
   Genes: k141_194_33 or k141_194_34
   Rhea 18985, 18986; KEGG R01717; MetaNetX MNXR100784

97. Isochorismatase (ICHORT), EC 3.3.2.1
   H2O + Isochorismate -> 2,3-Dihydro-2,3-dihydroxybenzoate + Pyruvate  (cytosol)
   Rhea 11112, 11113; KEGG R03037; MetaNetX MNXR100785

98. 3-methyl-2-oxobutanoate hydroxymethyltransferase (MOHMT), EC 2.1.2.11
   3-Methyl-2-oxobutanoate + H2O + 5,10-Methylenetetrahydrofolate -> 2-Dehydropantoate + 5,6,7,8-Tetrahydrofolate  (cytosol)
   Genes: k141_184_3
   Rhea 11824, 11825; KEGG R01226; MetaNetX MNXR101702

99. 2-dehydropantoate 2-reductase (DPR), EC 1.1.1.169
   2-Dehydropantoate + H+ + NADPH -> NADP+ + (R)-Pantoate  (cytosol)
   Genes: k141_318_48
   Rhea 16233, 16234; KEGG R02472; MetaNetX MNXR97779

100. NAD diphosphatase (NADDP), EC 3.6.1.22, 3.6.1.9
   H2O + NAD+ -> AMP + 2 H+ + NMN  (cytosol)
   Genes: k141_249_51 or k141_297_8
   Rhea 11800, 11801; KEGG R00103; MetaNetX MNXR101861

101. Nicotinamide-nucleotide adenylyltransferase (NMNAT), EC 2.7.7.1, 2.7.7.18
   ATP + H+ + NMN -> NAD+ + Diphosphate  (cytosol)
   Genes: k141_151_48
   Rhea 21360, 21361; KEGG R00137; MetaNetX MNXR95841

102. Nicotinamide-nucleotide amidase (NMNDA), EC 3.5.1.42
   H2O + NMN -> Ammonium + Nicotinate D-ribonucleotide  (cytosol)
   Genes: k141_249_77
   Rhea 12400, 12401; KEGG R02322; MetaNetX MNXR101969

103. NAD kinase (NADK), EC 2.7.1.23
   ATP + NAD+ -> ADP + H+ + NADP+  (cytosol)
   Genes: k141_226_50
   Rhea 18629, 18630; KEGG R00104; MetaNetX MNXR101882

104. NAD synthase (nh3) (NADS1), EC 6.3.1.5, 6.3.5.1
   ATP + Deamino-NAD+ + Ammonium -> AMP + H+ + NAD+ + Diphosphate  (cytosol)
   Genes: k141_103_12
   Rhea 21188, 21189; KEGG R00189; MetaNetX MNXR101897

105. Phosphopantothenate-cysteine ligase (PPNCL2), EC 6.3.2.5
   D-4'-Phosphopantothenate + CTP + L-Cysteine -> N-((R)-4-Phosphopantothenoyl)-L-cysteine + CMP + H+ + Diphosphate  (cytosol)
   Genes: k141_297_18
   Rhea 19397, 19398; KEGG R04231; MetaNetX MNXR103119

106. Phosphopantothenoylcysteine decarboxylase (PPCDC), EC 4.1.1.36
   N-((R)-4-Phosphopantothenoyl)-L-cysteine + H+ -> CO2 + Pantetheine 4'-phosphate  (cytosol)
   Genes: k141_297_18
   Rhea 16793, 16794; KEGG R03269; MetaNetX MNXR103098

107. Pantetheine-phosphate adenylyltransferase (PTPATi), EC 2.7.7.3
   ATP + H+ + Pantetheine 4'-phosphate -> Dephospho-CoA + Diphosphate  (cytosol)
   Genes: k141_82_6
   Rhea 19801, 19802; KEGG R03035; MetaNetX MNXR95892

108. Dephospho-CoA kinase (DPCOAK), EC 2.7.1.24
   ATP + Dephospho-CoA -> ADP + CoA + H+  (cytosol)
   Genes: k141_190_8
   Rhea 18245, 18246; KEGG R00130; MetaNetX MNXR97762

109. Pyridoxamine kinase (PYDAMK), EC 2.7.1.35
   ATP + Pyridoxamine -> ADP + H+ + Pyridoxamine 5'-phosphate  (cytosol)
   Genes: k141_117_36
   Rhea 25104, 25105; KEGG R02493; MetaNetX MNXR103357

110. Ribosylnicotinamide kinase (RNMK), EC 2.7.1.22
   ATP + N Ribosylnicotinamide -> ADP + H+ + NMN  (cytosol)
   Rhea 14017, 14018; KEGG R02324; MetaNetX MNXR104069

111. L threonine phosphate decarboxylase (THRPDC), EC 4.1.1.81
   H+ + L-Threonine O-3-phosphate -> D-1-Aminopropan-2-ol O-phosphate + CO2  (cytosol)
   Genes: k141_117_21 or k141_304_29
   Rhea 11492, 11493; KEGG R06530; MetaNetX MNXR104843

112. Tyrosine lyase (TYRL), EC 4.1.99.19
   S-Adenosyl-L-methionine + NADPH + L-Tyrosine -> P-Cresol + 5'-Deoxyadenosine + Dehydroglycine + H+ + L-Methionine + NADP+  (cytosol)
   Genes: k141_164_9
   Rhea 26361, 26362; MetaNetX MNXR104993

113. Uroporphyrinogen-III synthase (UPP3S), EC 4.2.1.75
   Hydroxymethylbilane -> H2O + Uroporphyrinogen III  (cytosol)
   Genes: k141_304_7
   Rhea 18965, 18966; KEGG R03165; MetaNetX MNXR105139

114. Uroporphyrinogen methyltransferase (UPP3MT), EC 2.1.1.107
   2 S-Adenosyl-L-methionine + Uroporphyrinogen III -> 2 S-Adenosyl-L-homocysteine + Dihydrosirohydrochlorin + H+  (cytosol)
   Genes: k141_304_7
   Rhea 32459, 32460; KEGG R03194; MetaNetX MNXR105137

115. Sirohydrochlorin dehydrogenase (NAD) (SHCHD2), EC 1.3.1.76
   Dihydrosirohydrochlorin + NAD+ -> H+ + NADH + Sirohydrochlorin  (cytosol)
   Genes: k141_304_7
   Rhea 15613, 15614; KEGG R03947; MetaNetX MNXR104373

116. Sirohydrochlorin ferrochelatase (SHCHF), EC 4.99.1.4
   Fe2+ + Sirohydrochlorin -> 3 H+ + Siroheme  (cytosol)
   Genes: k141_304_7
   Rhea 24360, 24361; KEGG R02864; MetaNetX MNXR104375

117. Uroporphyrinogen decarboxylase (uroporphyrinogen III) (UPPDC1), EC 4.1.1.37
   4 H+ + Uroporphyrinogen III -> 4 CO2 + Coproporphyrinogen III  (cytosol)
   Rhea 19865, 19866; KEGG R03197; MetaNetX MNXR105140

118. Coproporphyrinogen oxidase (O2 required) (CPPPGO), EC 1.3.3.3
   Coproporphyrinogen III + 2 H+ + O2 -> 2 CO2 + 2 H2O + Protoporphyrinogen IX  (cytosol)
   Genes: k141_199_125
   Rhea 18257, 18258; KEGG R03220; MetaNetX MNXR96880

119. Protoporphyrinogen oxidase (aerobic) (PPPGO), EC 1.3.3.4
   1.5 O2 + Protoporphyrinogen IX -> 3 H2O + Protoporphyrin  (cytosol)
   Genes: k141_117_44
   MetaNetX MNXR103128

120. Ferrochelatase (FCLT), EC 4.99.1.1
   Fe2+ + Protoporphyrin -> 2 H+ + Protoheme  (cytosol)
   Rhea 22584, 22585; KEGG R00310; MetaNetX MNXR99471

121. Oxygen Independent coproporphyrinogen-III oxidase (CPPPGO2), EC 1.3.98.3, 1.3.99.22
   2 S-Adenosyl-L-methionine + Coproporphyrinogen III -> 2 CO2 + 2 5'-Deoxyadenosine + 2 L-Methionine + Protoporphyrinogen IX  (cytosol)
   Genes: k141_199_125
   Rhea 15425, 15426; KEGG R06895; MetaNetX MNXR96881

122. Iron-sulfur cluster damage (peroxide, spontaneous) (FESD1s)
   2 [4Fe-4S] iron-sulfur cluster + Hydrogen peroxide + 2 H+ -> 2 [3Fe-4S] damaged iron-sulfur cluster + 2 Iron (Fe3+) + 2 H2O  (cytosol)
   Genes: none (spontaneous)
   MetaNetX MNXR99585

123. Iron-sulfur cluster repair (FESR)
   [3Fe-4S] damaged iron-sulfur cluster + Fe2+ -> [4Fe-4S] iron-sulfur cluster  (cytosol)
   Genes: k141_116_40
   MetaNetX MNXR99587